# Oxidative phosphorylation - Geobacillus sp. GHH01
KEGG pathway ggh00190
Organism: Geobacillus sp. GHH01 (Prokaryotes > Bacteria > Bacilli > Geobacillus)
Derived from the reference map by orthology, which does not show that the pathway is active here.
Class: Metabolism > Energy metabolism

## Reactions
  Ubiquinone + NADH + H+ => Ubiquinol + NAD+. Ubiquinone + NADH + H+ + 4 H+ <=> Ubiquinol + NAD+ + 4 H+ (R11945, EC 7.1.1.2). Catalysed by NADH-quinone oxidoreductase subunit A: nuoA (GHH_c34510); NADH-quinone oxidoreductase subunit B: nuoB (GHH_c34500); NADH-quinone oxidoreductase subunit C: nuoC (GHH_c34490).

## Modules complete in this genome
  Cytochrome bc1 complex respiratory unit (M00151)
  Cytochrome c oxidase, prokaryotes (M00155)
  Cytochrome aa3-600 menaquinol oxidase (M00416)
  F-type ATPase, prokaryotes and chloroplasts (M00157)
